One subsystem of AGORA2 Escherichia coli KTE60, a genome-scale metabolic model of Escherichia coli KTE60, version 2.01: 12 reactions and 18 genes.

- L-alanine <=> D-alanine in the cytosol. Alanine Racemase (EC 5.1.1.1), encoded by 1182667.3.56.peg or 1182667.3.1813.peg.
- 2 D-alanine + ATP => ADP + D-Alanyl-D-alanine + H+ + phosphate in the cytosol. D-alanine--D-alanine ligase (EC 6.3.2.4), no gene assigned.
- D-alanine + FAD + H2O => FADH2 + Ammonium + Pyruvate in the cytosol. D-Amino acid dehydrogenase (EC 1.4.99.1), encoded by A1SS_RS04345 or WP_001266908.1.
- N-acetyl-L-aspartate(2-) + H2O => Acetate + L-aspartate in the cytosol. N-Acetyl-L-Aspartate Amidohydrolase (EC 3.5.1.15), encoded by A1SS_RS01340.
- L-aspartate + ATP + L-citrulline => AMP + N(omega)-(L-Arginino)succinate + H+ + Diphosphate in the cytosol. Argininosuccinate Synthase (EC 6.3.4.5), encoded by 1182667.3.3904_23.peg.
- N(omega)-(L-Arginino)succinate <=> L-arginine + Fumarate in the cytosol. Argininosuccinate Lyase (EC 4.3.2.1), encoded by 1182667.3.1721_25.peg or 1182667.3.4800_26.peg.
- L-aspartate + ATP + L-glutamine + H2O => AMP + L-asparagine + L-glutamate + H+ + Diphosphate in the cytosol. Asparagine Synthase (Glutamine-Hydrolysing) (EC 6.3.5.4), encoded by 1182667.3.1166_11.peg.
- L-aspartate + ATP + Ammonium <=> ADP + L-asparagine + H+ + phosphate in the cytosol. L Aspartate ammonia ligase ADP forming, encoded by A1SS_RS15425.
- L-asparagine + H2O => L-aspartate + Ammonium in the cytosol. L-Asparagine Amidohydrolase / Cyanoamino Acid Metabolism / Nitrogen Metabolism Ec:3.5.1.1 Ec:3.5.1.38, encoded by 1182667.3.2446_16.peg or 1182667.3.3647_15.peg.
- L-aspartate + ATP + Ammonium => AMP + L-asparagine + H+ + Diphosphate in the cytosol. asparagine synthetase (EC 6.3.1.1), encoded by 1182667.3.4521.peg.
- L-aspartate => Fumarate + Ammonium in the cytosol. L-aspartase (EC 4.3.1.1), encoded by WP_000069437.1 or A1SS_RS22245.
- 2-Oxoglutarate + L-aspartate <=> L-glutamate + Oxaloacetate in the cytosol. Aspartate Transaminase (EC 2.6.1.1), encoded by 1182667.3.1418.peg or 1182667.3.1511.peg or 1182667.3.3344.peg.

Genes: 1182667.3.56.peg, 1182667.3.1813.peg, 1182667.3.1721_25.peg, 1182667.3.4800_26.peg, 1182667.3.3904_23.peg, 1182667.3.1166_11.peg, 1182667.3.4521.peg, A1SS_RS15425, WP_000069437.1, A1SS_RS22245, 1182667.3.1418.peg, 1182667.3.1511.peg, 1182667.3.3344.peg, A1SS_RS04345, WP_001266908.1, A1SS_RS01340, 1182667.3.2446_16.peg, 1182667.3.3647_15.peg

Subsystem: Alanine and aspartate metabolism